Limonene and pinene degradation in Thermus oshimai JL-2
Subsystem of Path2Models BMID000000142676, a genome-scale metabolic model of Thermus oshimai JL-2. It holds 2 reactions and 1 gene.
The model assigns no subsystems; reactions are grouped by the KEGG pathway of their KEGG reaction, so a group may be only a fragment of its pathway. Arrows are two-way because the pipeline did not curate directions.

- 3-Hydroxy-2,6-dimethyl-5-methylene-heptanoyl-CoA <-> trans-2-Methyl-5-isopropylhexa-2,5-dienoyl-CoA + H2O in the intracellular. trans-2-Methyl-5-isopropylhexa-2,5-dienoyl-CoA hydro-lyase (EC 4.2.1.17), encoded by THEOS_RS10470 [Theos_2113]. KEGG R06412.
- 3-Hydroxy-2,6-dimethyl-5-methylene-heptanoyl-CoA <-> cis-2-Methyl-5-isopropylhexa-2,5-dienoyl-CoA + H2O in the intracellular. cis-2-Methyl-5-isopropylhexa-2,5-dienoyl-CoA hydro-lyase (EC 4.2.1.17), encoded by THEOS_RS10470 [Theos_2113]. KEGG R06411.